Path2Models BMID000000142672: Glycosphingolipid biosynthesis - ganglio series
Organism: Sinorhizobium meliloti Rm41
2 reactions and 1 gene.
The model assigns no subsystems; reactions are grouped by the KEGG pathway of their KEGG reaction, so a group may be only a fragment of its pathway. Arrows are two-way because the pipeline did not curate directions.

reaction | equation | compartment | EC | gene rule | PMID
(N-Acetylneuraminyl)-galactosylglucosylceramide N-acetylgalactosaminyltransferase | H(+) + UDP + beta-D-GalNAc-(1->4)-[alpha-Neu5Ac-(2->3)]-beta-D-Gal-(1->4)-beta-D-Glc-(1<->1')-Cer ⇌ UDP-N-acetyl-alpha-D-galactosamine + alpha-N-acetylneuraminyl-(2->3)-alpha-D-galactosyl-(1->4)-beta-D-glucosyl-(1<->1)-ceramide | intracellular | 2.4.1.165, 2.4.1.92 | BN406_05831 | -
N-Acetyl-D-galactosaminyl-(N-acetylneuraminyl)-D-galactosyl-D- glucosylceramide N-acetylhexosaminohydrolase | H2O + beta-D-GalNAc-(1->4)-[alpha-Neu5Ac-(2->3)]-beta-D-Gal-(1->4)-beta-D-Glc-(1<->1')-Cer ⇌ N-acetyl-D-galactosamine + alpha-N-acetylneuraminyl-(2->3)-alpha-D-galactosyl-(1->4)-beta-D-glucosyl-(1<->1)-ceramide | intracellular | 3.2.1.52 | BN406_05831 | -